One subsystem of 1496.5985.PATRIC.KEGGprot.bhi (csbl/cdifficile_diet_interactions), a genome-scale metabolic model of an organism or community that the file does not name: 15 reactions and 9 genes.
The model file names no subsystems; reactions are grouped by the subsystem or pathway that their identifiers have in BiGG, VMH, KEGG or MetaCyc, so a group may be only a fragment of its pathway.
Gene identifiers with a prefix, such as bbau:AEM51_01765, appear to be sequence matches in KEGG and can belong to other species.

1. 5-Formyltetrahydrofolate:L-glutamate N-formiminotransferase, EC 2.1.2.5
   5-Formyltetrahydrofolate + L-Glutamate -> N-Formyl-L-glutamate + H+ + Tetrahydrofolate  (cytosol)
   Genes: bbau:AEM51_01765

2. 5,6,7,8-Tetrahydrofolate:Nadp+ Oxidoreductase, EC 1.5.1.3
   Folate + 2 NADPH + 2 H+ <-> Tetrahydrofolate + 2 NADP  (cytosol)
   Genes: magq:MGMAQ_1565 or dat:HRM2_08780

3. 5,6,7,8-tetrahydrofolate:NADP+ oxidoreductase, EC 1.5.1.3
   NADP + Tetrahydrofolate <-> NADPH + H+ + Dihydrofolate  (cytosol)
   Genes: magq:MGMAQ_1565 or dat:HRM2_08780

4. Dihydrofolate:NAD+ oxidoreductase, EC 1.5.1.3
   Dihydrofolate + NAD <-> NADH + H+ + Folate  (cytosol)
   Genes: magq:MGMAQ_1565 or dat:HRM2_08780

5. 5,6,7,8-Tetrahydrofolate:NAD+ oxidoreductase, EC 1.5.1.3
   2 NAD + Tetrahydrofolate <-> 2 NADH + 2 H+ + Folate  (cytosol)
   Genes: magq:MGMAQ_1565 or dat:HRM2_08780

6. Dihydrofolate:NADP+ oxidoreductase, EC 1.5.1.3
   NADP + Dihydrofolate <-> NADPH + H+ + Folate  (cytosol)
   Genes: magq:MGMAQ_1565 or dat:HRM2_08780

7. 5,6,7,8-Tetrahydrofolate:NAD+ oxidoreductase, EC 1.5.1.3
   NADH + H+ + Dihydrofolate <-> NAD + Tetrahydrofolate  (cytosol)
   Genes: magq:MGMAQ_1565 or dat:HRM2_08780

8. Formate--Tetrahydrofolate Ligase, EC 6.3.4.3
   ATP + Formate + Tetrahydrofolate <-> ADP + Phosphate + 10-Formyltetrahydrofolate  (cytosol)
   Genes: cdf:CD630_07180

9. Methenyltetrahydrofolate Cyclohydrolase, EC 3.5.4.9
   H+ + 10-Formyltetrahydrofolate <-> H2O + 5-10-Methenyltetrahydrofolate  (cytosol)
   Genes: pdc:CDIF630_00836

10. 5-Formiminotetrahydrofolate ammonia-lyase (cyclizing), EC 4.3.1.4
   5-Formiminotetrahydrofolate + 2 H+ <-> 5-10-Methenyltetrahydrofolate + NH3  (cytosol)
   Genes: bbau:AEM51_01765

11. Methylenetetrahydrofolate Dehydrogenase (Nadp+), EC 1.5.1.5
   NADPH + 5-10-Methenyltetrahydrofolate <-> NADP + 5-10-Methylenetetrahydrofolate  (cytosol)
   Genes: pdc:CDIF630_00836

12. 5-Methyltetrahydrofolate:Nad+ Oxidoreductase, EC 1.5.1.20
   NADH + H+ + 5-10-Methylenetetrahydrofolate <-> NAD + 5-Methyltetrahydrofolate  (cytosol)
   Genes: pdc:CDIF630_00838 or tid:Thein_1161

13. 5,10-methylenetetrahydrofolate reductase (FADH)-(NADP), EC 1.5.1.20
   NADPH + H+ + 5-10-Methylenetetrahydrofolate <-> NADP + 5-Methyltetrahydrofolate  (cytosol)
   Genes: pdc:CDIF630_00838 or tid:Thein_1161

14. RXN-6321, EC 2.1.2.10
   H+ + 5-Formyltetrahydrofolate -> H2O + 5-10-Methenyltetrahydrofolate  (cytosol)
   Genes: dsl:Dacsa_3563

15. 5-Formyltetrahydrofolate Cyclo-Ligase, EC 6.3.3.2
   ATP + 5-Formyltetrahydrofolate -> ADP + Phosphate + 5-10-Methenyltetrahydrofolate  (cytosol)
   Genes: cdf:CD630_34560

Subsystem: One carbon pool by folate